A KEGG organism pathway
Organism: Cellulophaga lytica DSM 7489 (Prokaryotes > Bacteria > Bacteroidota > Cellulophaga)
Projected from a reference pathway through KEGG orthologs, so not all of it need apply to this organism.

## Reaction sequence 1
Step 1: Propanoyl-CoA => (S)-Methylmalonyl-CoA. ATP + Propanoyl-CoA + HCO3- <=> ADP + Orthophosphate + (S)-Methylmalonyl-CoA (R01859, EC 6.4.1.3). Catalysed by propionyl-CoA carboxylase beta subunit: Celly_2421.
Step 2: (S)-Methylmalonyl-CoA <=> (R)-Methylmalonyl-CoA. (R)-Methylmalonyl-CoA <=> (S)-Methylmalonyl-CoA (R02765, EC 5.1.99.1). Catalysed by methylmalonyl-CoA/ethylmalonyl-CoA epimerase: Celly_1290.
Step 3: (R)-Methylmalonyl-CoA <=> Succinyl-CoA (R00833, EC 5.4.99.2). Catalysed by methylmalonyl-CoA mutase: Celly_0245, Celly_0246.

## Further reactions
  (Z)-But-2-ene-1,2,3-tricarboxylate <=> (2S,3R)-3-Hydroxybutane-1,2,3-tricarboxylate. (2S,3R)-3-Hydroxybutane-1,2,3-tricarboxylate <=> (Z)-But-2-ene-1,2,3-tricarboxylate + H2O (R04425, EC 4.2.1.99). Catalysed by aconitate hydratase A / 2-methylisocitrate dehydratase: Celly_0466.
  Propanoyl-CoA <=> Propionyladenylate. Propionyladenylate + CoA <=> AMP + Propanoyl-CoA (R00926, EC 6.2.1.1). Catalysed by acetyl-CoA synthetase: Celly_1908.
  Propionyladenylate <=> Propanoate. ATP + Propanoate <=> Diphosphate + Propionyladenylate (R01354, EC 6.2.1.1). Catalysed by acetyl-CoA synthetase: Celly_1908.
  Thiamin diphosphate + 2-Oxobutanoate => 2-(alpha-Hydroxypropyl)thiamine diphosphate. 2-Oxobutanoate + Thiamin diphosphate <=> 2-(alpha-Hydroxypropyl)thiamine diphosphate + CO2 (R10996, EC 1.2.4.4). Catalysed by 2-oxoisovalerate dehydrogenase E1 component: Celly_2922.
  2-(alpha-Hydroxypropyl)thiamine diphosphate + Enzyme N6-(lipoyl)lysine <=> Enzyme N6-(S-propyldihydrolipoyl)lysine + Thiamin diphosphate (R10997, EC 1.2.4.4). Catalysed by 2-oxoisovalerate dehydrogenase E1 component: Celly_2922.
  Enzyme N6-(dihydrolipoyl)lysine => Enzyme N6-(lipoyl)lysine. Enzyme N6-(dihydrolipoyl)lysine + NAD+ <=> Enzyme N6-(lipoyl)lysine + NADH + H+ (R07618, EC 1.8.1.4). Catalysed by dihydrolipoyl dehydrogenase: Celly_0193, Celly_3023.
  Acetyl-CoA => Malonyl-CoA. ATP + Acetyl-CoA + HCO3- <=> ADP + Orthophosphate + Malonyl-CoA (R00742, EC 6.4.1.2). Catalysed by acetyl-CoA carboxylase, biotin carboxylase subunit: Celly_1266; acetyl-CoA carboxylase carboxyl transferase subunit alpha: Celly_2398; acetyl-CoA carboxylase carboxyl transferase subunit beta: Celly_0651; acetyl-CoA carboxylase biotin carboxyl carrier protein: Celly_1267.
  Succinate <=> Succinyl-CoA. ATP + Succinate + CoA <=> ADP + Orthophosphate + Succinyl-CoA (R00405, EC 6.2.1.5). Catalysed by succinyl-CoA synthetase alpha subunit: Celly_2964; succinyl-CoA synthetase beta subunit: Celly_0104.
  Methylglyoxal => Hydroxyacetone. Methylglyoxal + NADPH + H+ <=> Hydroxyacetone + NADP+ (R02528, EC 1.1.1.-). Catalysed by NADP-dependent alcohol dehydrogenase: Celly_2841.

Name of this pathway: Propanoate metabolism - Cellulophaga lytica DSM 7489
KEGG pathway cly00640
Class: Metabolism > Carbohydrate metabolism
